Cardiolipin Biosynthesis CL(a-13:0/a-13:0/a-21:0/i-17:0)[rac] (SMP0407931)

Organism: Mus musculus
Category: Metabolite Pathway / Metabolic

Summary:
Cardiolipin (CL) is an important component of the inner mitochondrial membrane where it constitutes about 20% of the total lipid composition. It is essential for the optimal function of numerous enzymes that are involved in mitochondrial energy metabolism (Wikipedia). Cardiolipin biosynthesis occurs mainly in the mitochondria, but there also exists an alternative synthesis route for CDP-diacylglycerol that takes place in the endoplasmic reticulum. This second route may supplement this pathway. All membrane-localized enzymes are coloured dark green in the image. First, dihydroxyacetone phosphate (or glycerone phosphate) from glycolysis is used by the cytosolic enzyme glycerol-3-phosphate dehydrogenase [NAD(+)] to synthesize sn-glycerol 3-phosphate. Second, the mitochondrial outer membrane enzyme glycerol-3-phosphate acyltransferase esterifies an acyl-group to the sn-1 position of sn-glycerol 3-phosphate to form 1-acyl-sn-glycerol 3-phosphate (lysophosphatidic acid or LPA). Third, the enzyme 1-acyl-sn-glycerol-3-phosphate acyltransferase converts LPA into phosphatidic acid (PA or 1,2-diacyl-sn-glycerol 3-phosphate) by esterifying an acyl-group to the sn-2 position of the glycerol backbone. PA is then transferred to the inner mitochondrial membrane to continue cardiolipin synthesis. Fourth, magnesium-dependent phosphatidate cytidylyltransferase catalyzes the conversion of PA into CDP-diacylglycerol. Fifth, CDP-diacylglycerol--glycerol-3-phosphate 3-phosphatidyltransferase synthesizes phosphatidylglycerophosphate (PGP). Sixth, phosphatidylglycerophosphatase and protein-tyrosine phosphatase dephosphorylates PGP to form phosphatidylglycerol (PG). Last, cardiolipin synthase catalyzes the synthesis of cardiolipin by transferring a phosphatidyl group from a second CDP-diacylglycerol to PG. It requires a divalent metal cation cofactor.

References:
PMID 3027100, PMID 3755721, PMID 3015943, PMID 1721057, PMID 16682971, PMID 16141072